Pathway: Polyketide sugar unit biosynthesis - Xanthomonas sp. CFBP 8445
KEGG pathway xab00523
Organism: Xanthomonas sp. CFBP 8445 (Prokaryotes > Bacteria > other Gammaproteobacteria > Xanthomonas)
Projected from a reference pathway through KEGG orthologs, so not all of it need apply to this organism.
Only part of this genome's gene assignments is listed here.
Class: Metabolism > Metabolism of terpenoids and polyketides

Reactions
* dTDP-glucose => dTDP-4-oxo-6-deoxy-D-glucose. dTDP-glucose <=> dTDP-4-oxo-6-deoxy-D-glucose + H2O (R06513, EC 4.2.1.46). Catalysed by dTDP-glucose 4,6-dehydratase: rfbB (NUG21_17595).
* dTDP-4-dehydro-beta-L-rhamnose => dTDP-L-rhamnose. dTDP-L-rhamnose + NADP+ <=> dTDP-4-dehydro-beta-L-rhamnose + NADPH + H+ (R02777, EC 1.1.1.133). Catalysed by dTDP-4-dehydrorhamnose reductase: rfbD (NUG21_17580).
